# Mismatch repair - Pteropus vampyrus (Indian flying fox)
KEGG pathway pgig03430
Organism: Pteropus vampyrus (Indian flying fox) (Eukaryotes > Animals > Mammals > Chiroptera)
Projected from a reference pathway through KEGG orthologs, so not all of it need apply to this organism.
Class: Genetic Information Processing > Replication and repair

DNA mismatch repair (MMR) is a highly conserved biological pathway that plays a key role in maintaining genomic stability. MMR corrects DNA mismatches generated during DNA replication, thereby preventing mutations from becoming permanent in dividing cells. MMR also suppresses homologous recombination and was recently shown to play a role in DNA damage signaling. Defects in MMR are associated with genome-wide instability, predisposition to certain types of cancer including HNPCC, resistance to certain chemotherapeutic agents, and abnormalities in meiosis and sterility in mammalian systems. The Escherichia coli MMR pathway has been extensively studied and is well characterized. In E. coli, the mismatch-activated MutS-MutL-ATP complex licenses MutH to incise the nearest unmethylated GATC sequence. UvrD and an exonuclease generate a gap. This gap is filled by pol III and DNA ligase. The GATC sites are then methylated by Dam. Several human MMR proteins have been identified based on their homology to E. coli MMR proteins. These include human homologs of MutS and MutL. Although E. coli MutS and MutL proteins are homodimers, human MutS and MutL homologs are heterodimers. The role of hemimethylated dGATC sites as a signal for strand discrimination is not conserved from E. coli to human. Human MMR is presumed to be nick-directed in vivo, and is thought to discriminate daughter and template strands using a strand-specific nick.

Genes:
- POLD1 (120615569): DNA polymerase delta catalytic subunit [K02327; EC 2.7.7.7]
- POLD2 (120589551): DNA polymerase delta subunit 2 [K02328]
- SSBP1 (120601073): single-stranded DNA-binding protein, mitochondrial [K03111]
- POLD3 (120590345): DNA polymerase delta subunit 3 [K03504]
- POLD4 (120584765): DNA polymerase delta subunit 4 [K03505]
- PCNA (120603423): proliferating cell nuclear antigen [K04802]
- RPA1 (120621046): replication protein A 70 kDa DNA-binding subunit [K07466]
- MLH1 (120586761): DNA mismatch repair protein MLH1 [K08734]
- MSH2 (120621666): DNA mismatch repair protein MSH2 [K08735]
- MSH3 (120612489): DNA mismatch repair protein MSH3 [K08736]
- MSH6 (120621661): DNA mismatch repair protein MSH6 [K08737]
- MLH3 (120619509): DNA mismatch repair protein MLH3 [K08739]
- RPA2 (120595952): replication protein A 32 kDa subunit [K10739]
- 120622699: replication factor A2 [K10739]
- 120605329: replication factor A3 [K10740]
- RPA3 (120614986): replication protein A 14 kDa subunit isoform X1 [K10740]
- RPA4 (120599996): LOW QUALITY PROTEIN: replication protein A 30 kDa subunit [K10741]
- EXO1 (120619068): exonuclease 1 [K10746; EC 3.1.-.-]
- LIG1 (120606986): DNA ligase 1 isoform X1 [K10747; EC 6.5.1.1, 6.5.1.6, 6.5.1.7]
- RFC1 (120591153): replication factor C subunit 1 isoform X1 [K10754]
- RFC2 (120591714): replication factor C subunit 2 isoform X1 [K10755]
- RFC4 (120593044): replication factor C subunit 4 isoform X1 [K10755]
- RFC5 (120606764): replication factor C subunit 5 [K10756]
- RFC3 (120610629): replication factor C subunit 3 isoform X1 [K10756]
- PMS2 (120616396): DNA mismatch repair protein PMS2 [K10858]
